Pathway: ABC transporters - Synechococcus elongatus UTEX 2973
KEGG pathway syu02010
Organism: Synechococcus elongatus UTEX 2973 (Prokaryotes > Bacteria > Cyanobacteriota > Synechococcus)
Genes are placed on KEGG's reference pathway by orthology. The organism may not use every step.
Class: Environmental Information Processing > Membrane transport

[Interactions and regulation (reference wiring, genes placed by orthology)]
  Sulfate/Thiosulfate is linked to the complex of M744_08085 [cysA] + M744_08045 [cysW]/M744_08060 [cysW] + M744_08050 [cysU]/M744_08075 [cysU] + M744_08055 [cysP] (relation type not given).
  Orthophosphate is linked to the complex of M744_09320 [pstB]/M744_04035 [pstB] + M744_04030 [pstA] + M744_04025 [pstC] + M744_04015 [pstS]/M744_04020 [pstS] (relation type not given).
  HCO3- is linked to the complex of M744_08450 [cmpD] + M744_08445 [cmpC] + M744_08440 [cmpB] + M744_08435 [cmpA] (relation type not given).
  Nitrate/Nitrite/Cyanate is linked to the complex of M744_10460 [nrtD] + M744_10455 [nrtC]/M744_05855 [nrtC] + M744_05850 [nrtB]/M744_10450 [nrtB] + M744_05845 [nrtA]/M744_10445 [nrtA] (relation type not given).
  Lipopolysaccharide is linked to the complex of M744_10415 [wzt] + M744_11035 [wzm] (relation type not given).
  Fe3+ is linked to the complex of M744_09560 [afuC] + M744_09555 [afuB] + M744_09545 [afuA]/M744_05470 [afuA] (relation type not given).
  Molybdate is linked to the complex of M744_08665 [modB] + M744_08660 [modA] (relation type not given).
  L-Amino acid is linked to the complex of M744_01780 [aapP] + M744_01785 [aapM] + M744_01790 [aapQ] + M744_01795 [aapJ] (relation type not given).
  Lipopolysaccharide is linked to the complex of M744_00395 [lptB] + M744_00400 [lptG] (relation type not given).
  Maltose/Maltodextrin is linked to M744_11900 [msmX]/M744_11965 [msmX] (relation type not given).
  Galactose oligosaccharide/Cyclomaltodextrin/Maltodextrin is linked to M744_11900 [msmX]/M744_11965 [msmX] (relation type not given).
  L-Valine/L-Leucine/L-Isoleucine is linked to the complex of M744_03775 [livF] + livG + M744_03765 [livM] + M744_03760 [livH] + M744_03755 [livK] (relation type not given).
  Melibiose/Raffinose/Isomaltotriose is linked to M744_11900 [msmX]/M744_11965 [msmX] (relation type not given).
  Mannitol/D-Sorbitol is linked to M744_11900 [msmX]/M744_11965 [msmX] (relation type not given).
  Glycine/L-Alanine/L-Glutamine is linked to the complex of M744_12675 [natE] + M744_06970 [natA] + M744_05460 [natD] + M744_06965 [natC] + M744_07140 [natB] (relation type not given).
  Sucrose/Maltose/alpha,alpha-Trehalose is linked to M744_11900 [msmX]/M744_11965 [msmX] (relation type not given).
  alpha,alpha-Trehalose/Maltose is linked to the complex of M744_11960 [thuG] + M744_11955 [thuF] + M744_11950 [thuE] (relation type not given).
  Cellobiose is linked to M744_11900 [msmX]/M744_11965 [msmX] (relation type not given).
  Chitobiose is linked to the complex of M744_00605 [chiG] + M744_00325 [chiF] + M744_04160 [chiE] (relation type not given).
  alpha-1,5-L-Arabinobiose/alpha-1,5-L-Arabinotriose/alpha-1,5-L-Arabinotetraose is linked to M744_11900 [msmX]/M744_11965 [msmX] (relation type not given).
  Chitobiose is linked to M744_11900 [msmX]/M744_11965 [msmX] (relation type not given).
  Phospholipid is linked to the complex of M744_01260 [mlaF] + M744_01095 [mlaE] + M744_01255 [mlaD] (relation type not given).
  D-Glucose/D-Mannose is linked to M744_11900 [msmX]/M744_11965 [msmX] (relation type not given).
  Biotin is linked to M744_07845 [bioY] (relation type not given).
  Biotin is linked to the complex of M744_04565 [ecfT] + M744_08290 [ecfA1] + M744_07845 [bioY] + M744_00140 [ecfA2] (relation type not given).

[Genes]
  M744_08055: sulfate transporter substrate-binding protein [K02048]
  M744_08080: sulfate-binding protein [K23163]
  M744_07870: sulfate-binding protein [K23163]
  M744_08050: sulfate transporter [K02046]
  M744_08075: sulfate transporter [K02046]
  M744_08045: Sulfate transport system permease CysW [K02047]
  M744_08060: Sulfate transport system permease CysW [K02047]
  M744_08085: sulfate ABC transporter ATP-binding protein [K02045; EC 7.3.2.3]
  M744_05845: taurine ABC transporter substrate-binding protein [K15576]
  M744_10445: bicarbonate-binding protein [K15576]
  M744_05850: nitrate ABC transporter permease [K15577]
  M744_10450: bicarbonate transporter permease [K15577]
  M744_10455: bacitracin ABC transporter ATP-binding protein [K15578; EC 7.3.2.4]
  M744_05855: sulfate ABC transporter ATP-binding protein [K15578; EC 7.3.2.4]
  M744_10460: bacitracin ABC transporter ATP-binding protein [K15579]
  M744_08435: bicarbonate-binding protein [K11950]
  M744_08440: bicarbonate transporter permease [K11951]
  M744_08445: bacitracin ABC transporter ATP-binding protein [K11952; EC 7.3.2.-]
  M744_08450: bacitracin ABC transporter ATP-binding protein [K11953; EC 7.3.2.-]
  M744_08660: molybdenum ABC transporter substrate-binding protein [K02020]
  M744_08665: molybdate ABC transporter permease [K02018]
  M744_09545: iron deficiency-induced protein A [K02012]
  M744_05470: iron deficiency-induced protein A [K02012]
  M744_09555: iron ABC transporter permease [K02011]
  M744_09560: ABC transporter [K02010; EC 7.2.2.7]
  M744_11900: sugar ABC transporter ATP-binding protein [K10112; EC 7.5.2.-]
  M744_11965: sugar ABC transporter ATP-binding protein [K10112; EC 7.5.2.-]
  M744_11950: ABC transporter substrate-binding protein [K10236]
  M744_11955: sugar ABC transporter permease [K10237]
  M744_11960: sugar ABC transporter [K10238]
  M744_04160: ABC transporter substrate-binding protein [K17244]
  M744_00325: lactose ABC transporter permease [K17245]
  M744_00605: sugar ABC transporter permease [K17246]
  M744_01255: mammalian cell entry protein [K02067]
  M744_01095: ABC transporter permease [K02066]
  M744_01260: peptidase S16 [K02065]
  M744_04015: protein sphX [K02040]
  M744_04020: phosphate-binding protein [K02040]
  M744_04025: phosphate ABC transporter permease [K02037]
  M744_04030: phosphate ABC transporter permease [K02038]
  M744_09320: phosphate ABC transporter ATP-binding protein [K02036; EC 7.3.2.1]
  M744_04035: phosphate ABC transporter ATP-binding protein [K02036; EC 7.3.2.1]
  M744_01795: amino acid ABC transporter substrate-binding protein [K09969]
  M744_01790: amino acid ABC transporter permease [K09970]
  M744_01785: amino acid ABC transporter permease [K09971]
  M744_01780: amino acid ABC transporter ATP-binding protein [K09972; EC 7.4.2.1]
  M744_03755: branched-chain amino acid ABC transporter substrate-binding protein [K01999]
  M744_03760: flagellar biosynthesis anti-sigma factor FlgM [K01997]
  M744_03765: branched-chain amino acid ABC transporter permease [K01998]
  livG (M744_03770): leucine/isoleucine/valine transporter ATP-binding subunit [K01995]
  M744_03775: ABC transporter ATP-binding protein [K01996]
  M744_07140: amino acid ABC transporter substrate-binding protein [K11954]
  M744_06965: branched-chain amino acid ABC transporter [K11955]
  M744_05460: branched-chain amino acid ABC transporter permease [K11956]
  M744_06970: branched-chain amino acid ABC transporter ATPase [K11957]
  M744_12675: branched-chain amino acid ABC transporter ATP-binding protein [K11958]
  M744_07845: BioY protein [K03523]
  M744_04565: hypothetical protein [K16785]
  M744_08290: LuxR family transcriptional regulator [K16786; EC 7.-.-.-]
  M744_00140: lytic murein transglycosylase [K16787; EC 7.-.-.-]
  M744_11035: ABC transporter permease [K09690]
  M744_10415: ABC transporter ATP-binding protein [K09691; EC 7.5.2.14]
  M744_00400: permease [K11720]
  M744_00395: ABC transporter [K06861; EC 7.5.2.5]
  M744_13620: membrane protein [K18889]
  M744_12835: long-chain fatty acid--CoA ligase [K18890]
  M744_06910: peptidase C39 [K11004]
  M744_13730: ABC transporter ATP-binding protein [K02471]
